One subsystem of Lactobacillus sakei strain RI-409 (Tjmoutinho/Lactobacillus), a genome-scale metabolic model of Latilactobacillus sakei: 4 reactions and 3 genes.
The model file names no subsystems; reactions are grouped by the subsystem or pathway that their identifiers have in BiGG, VMH, KEGG or MetaCyc, so a group may be only a fragment of its pathway.

1. rxn04779, EC 3.5.4.-
   H2O + H+ + Cyromazine ⇌ NH3 + N-Cyclopropylammeline  (cytosol)
   Genes: 1599__SBML_DOT'SBML_DOT__peg_._413

2. rxn04780, EC 3.5.4.-
   H2O + H+ + N-Cyclopropylammeline ⇌ NH3 + N-Cyclopropylammelide  (cytosol)
   Genes: 1599__SBML_DOT'SBML_DOT__peg_._413

3. rxn04781, EC 3.5.4.-
   H2O + H+ + N-Cyclopropylammelide ⇌ Cyanuric acid + Cyclopropylamine  (cytosol)
   Genes: 1599__SBML_DOT'SBML_DOT__peg_._413

4. biuret amidohydrolase, EC 3.5.1.84
   H2O + Biuret ⇌ NH3 + Allophanate  (cytosol)
   Genes: 1599__SBML_DOT'SBML_DOT__peg_._184 or 1599__SBML_DOT'SBML_DOT__peg_._396

Genes: 1599__SBML_DOT'SBML_DOT__peg_._413, 1599__SBML_DOT'SBML_DOT__peg_._184, 1599__SBML_DOT'SBML_DOT__peg_._396

Subsystem: Atrazine degradation